O-glycan degradation in Enterococcus faecalis TX0309A
Subsystem of AGORA2 Enterococcus faecalis TX0309A, a genome-scale metabolic model of Enterococcus faecalis TX0309A, version 2.01. It holds 5 reactions and 6 genes.

1. GD1b synthase
   CMP-N-acetyl-beta-neuraminate(2-) + ganglioside GM1 <=> CMP + GD1b + proton  (cytosol)
   Genes: HMPREF9506_RS10550

2. GD2 synthase
   N-Acetyl-D-galactosaminyl-1,4-beta-N-acetylneuraminyl-2,3-alpha-D- galactosyl-1,4-beta-D-glucosylceramide + CMP-N-acetyl-beta-neuraminate(2-) <=> CMP + GD2 + proton  (cytosol)
   Genes: HMPREF9506_RS10550

3. GQ1 synthase
   CMP-N-acetyl-beta-neuraminate(2-) + GT1a <=> CMP + GQ1 + proton  (cytosol)
   Genes: HMPREF9506_RS10550

4. GT1b synthase
   CMP-N-acetyl-beta-neuraminate(2-) + N-acetylneuraminosyl-D-galactosyl-N-acetyl-D-galactosaminyl-(N-acetylneuraminosyl)-D-galactosyl-D-glucosylceramide dianion <=> CMP + GT1b + proton  (cytosol)
   Genes: HMPREF9506_RS10550

5. Sialidase, Cytosol (Neu2)
   GT1b + Water => N-acetylneuraminate + GD1b  (cytosol)
   Genes: HMPREF9506_RS18255 or HMPREF9506_RS15875 or HMPREF9506_RS10735 or HMPREF9506_RS18230 or WP_002391620.1